Metabolic pathways - Leuconostoc mesenteroides KFRI-MG (part 3 of 4)
KEGG pathway lmk01100
Organism: Leuconostoc mesenteroides KFRI-MG (Prokaryotes > Bacteria > Bacilli > Leuconostoc)
Derived from the reference map by orthology, which does not show that the pathway is active here.

[Further reactions]
* Dihydropteroate <=> Dihydrofolate. ATP + Dihydropteroate + L-Glutamate <=> ADP + Orthophosphate + Dihydrofolate (R02237, EC 6.3.2.12, 6.3.2.17). Catalysed by dihydrofolate synthase / folylpolyglutamate synthase: LMES_0389, LMES_0658.
* Dihydrofolate <=> Tetrahydrofolate. Tetrahydrofolate + NAD+ <=> Dihydrofolate + NADH + H+ (R00936, EC 1.5.1.3). Catalysed by dihydrofolate reductase: LMES_0681.
* Dihydrofolate <=> Tetrahydrofolate. Tetrahydrofolate + NADP+ <=> Dihydrofolate + NADPH + H+ (R00939, EC 1.5.1.3). Catalysed by dihydrofolate reductase: LMES_0681.
* 5'-Methylthioadenosine <=> 5-Methylthio-D-ribose. 5'-Methylthioadenosine + H2O <=> Adenine + 5-Methylthio-D-ribose (R01401, EC 3.2.2.9). Catalysed by adenosylhomocysteine nucleosidase: LMES_0633.
* 5-Oxopentanoate <=> Glutarate. 5-Oxopentanoate + NAD+ + H2O <=> Glutarate + NADH + H+ (R02401, EC 1.2.1.20). Catalysed by succinate-semialdehyde dehydrogenase / glutarate-semialdehyde dehydrogenase: LMES_0420.
* L-2-Aminoadipate <=> 2-Oxoadipate. L-2-Aminoadipate + 2-Oxoglutarate <=> 2-Oxoadipate + L-Glutamate (R01939, EC 2.6.1.39). Catalysed by 2-aminoadipate transaminase: LMES_0311.
* Hydroxypyruvate <=> D-Glycerate. D-Glycerate + NAD+ <=> Hydroxypyruvate + NADH + H+ (R01388, EC 1.1.1.29). Catalysed by glycerate dehydrogenase: LMES_0893.
* L-Glutamate <=> L-Glutamyl-tRNA(Glu). tRNA(Glu) + L-Glutamate + ATP <=> L-Glutamyl-tRNA(Glu) + Diphosphate + AMP (R05578, EC 6.1.1.24). Catalysed by nondiscriminating glutamyl-tRNA synthetase: LMES_0131.
* Uroporphyrinogen III <=> Coproporphyrinogen III. Uroporphyrinogen III <=> Coproporphyrinogen III + 4 CO2 (R03197, EC 4.1.1.37). Catalysed by uroporphyrinogen decarboxylase: LMES_0106.
* Protoporphyrin <=> Heme. Protoporphyrin + Fe2+ <=> Heme + 2 H+ (R00310, EC 4.98.1.1). Catalysed by protoporphyrin/coproporphyrin ferrochelatase: LMES_0348.
* Glyoxylate + L-Glutamate <=> 2-Oxoglutarate + Glycine. Glycine + 2-Oxoglutarate <=> Glyoxylate + L-Glutamate (R00372, EC 2.6.1.-). Catalysed by 2-aminoadipate transaminase: LMES_0311.
* Glyoxylate <=> Glycine. L-Alanine + Glyoxylate <=> Pyruvate + Glycine (R00369, EC 2.6.1.-). Catalysed by 2-aminoadipate transaminase: LMES_0311.
* Glycine <=> Ammonia. Glycine + Tetrahydrofolate + NAD+ <=> 5,10-Methylenetetrahydrofolate + Ammonia + CO2 + NADH + H+ (R01221, EC 1.4.1.27). Catalysed by dihydrolipoyl dehydrogenase: LMES_0665.
* Sulfur-carrier protein <=> Adenylyl-[sulfur-carrier protein]. Sulfur-carrier protein + ATP <=> Adenylyl-[sulfur-carrier protein] + Diphosphate (R07459, EC 2.7.7.73). Catalysed by sulfur carrier protein ThiS adenylyltransferase: LMES_0966.
* 1-Deoxy-D-xylulose 5-phosphate + Iminoglycine + Thiocarboxy-[sulfur-carrier protein] <=> 2-[(2R,5Z)-2-Carboxy-4-methylthiazol-5(2H)-ylidene]ethyl phosphate. 1-Deoxy-D-xylulose 5-phosphate + Iminoglycine + Thiocarboxy-[sulfur-carrier protein] <=> 2-[(2R,5Z)-2-Carboxy-4-methylthiazol-5(2H)-ylidene]ethyl phosphate + Sulfur-carrier protein + 2 H2O (R10247, EC 2.8.1.10). Catalysed by thiazole synthase: LMES_0965.
* 4-Amino-5-hydroxymethyl-2-methylpyrimidine diphosphate + 2-(2-Carboxy-4-methylthiazol-5-yl)ethyl phosphate <=> Thiamin monophosphate. 4-Amino-5-hydroxymethyl-2-methylpyrimidine diphosphate + 2-(2-Carboxy-4-methylthiazol-5-yl)ethyl phosphate <=> Thiamin monophosphate + Diphosphate + CO2 (R10712, EC 2.5.1.3). Catalysed by thiamine-phosphate pyrophosphorylase: LMES_0419, LMES_0968.
* 2-Methoxy-6-all-trans-polyprenyl-1,4-benzoquinol <=> 5-Methoxy-2-methyl-3-(all-trans-polyprenyl)benzene-1,4-diol. S-Adenosyl-L-methionine + 2-Methoxy-6-all-trans-polyprenyl-1,4-benzoquinol <=> S-Adenosyl-L-homocysteine + 5-Methoxy-2-methyl-3-(all-trans-polyprenyl)benzene-1,4-diol (R09737, EC 2.1.1.201). Catalysed by demethylmenaquinone methyltransferase / 2-methoxy-6-polyprenyl-1,4-benzoquinol methylase: LMES_1770.
* D-Xylulose <=> D-Xylulose 5-phosphate. ATP + D-Xylulose <=> ADP + D-Xylulose 5-phosphate (R01639, EC 2.7.1.17). Catalysed by xylulokinase: LMES_0103.
* Coproporphyrin III <=> Fe-coproporphyrin III. Fe-coproporphyrin III + 2 H+ <=> Coproporphyrin III + Fe2+ (R11329, EC 4.99.1.9). Catalysed by protoporphyrin/coproporphyrin ferrochelatase: LMES_0348.
* Nicotinate D-ribonucleotide <=> Deamino-NAD+. ATP + Nicotinate D-ribonucleotide <=> Diphosphate + Deamino-NAD+ (R03005, EC 2.7.7.1, 2.7.7.18). Catalysed by nicotinate-nucleotide adenylyltransferase: LMES_1506; HTH-type transcriptional regulator, transcriptional repressor of NAD biosynthesis genes: LMES_1295.
* Deamino-NAD+ <=> NAD+. ATP + Deamino-NAD+ + Ammonia <=> AMP + Diphosphate + NAD+ (R00189, EC 6.3.1.5). Catalysed by NAD+ synthase: LMES_1324.
* L-Leucine <=> 4-Methyl-2-oxopentanoate. L-Leucine + 2-Oxoglutarate <=> 4-Methyl-2-oxopentanoate + L-Glutamate (R01090, EC 2.6.1.42). Catalysed by branched-chain amino acid aminotransferase: LMES_1101.
* Enzyme N6-(dihydrolipoyl)lysine <=> Enzyme N6-(lipoyl)lysine. Enzyme N6-(dihydrolipoyl)lysine + NAD+ <=> Enzyme N6-(lipoyl)lysine + NADH + H+ (R07618, EC 1.8.1.4). Catalysed by dihydrolipoyl dehydrogenase: LMES_0665.
* D-Fructose 6-phosphate <=> D-Mannose 6-phosphate. D-Mannose 6-phosphate <=> D-Fructose 6-phosphate (R00772, EC 5.3.1.8). Catalysed by mannose-6-phosphate isomerase: LMES_1536.
* Anthraniloyl-CoA <=> 2-Methylquinolin-4-ol. Anthraniloyl-CoA + 2 Malonyl-CoA <=> 2-Methylquinolin-4-ol + 3 CO2 + 3 CoA (R12049, EC 2.3.1.-). Catalysed by acyl carrier protein: LMES_0252, LMES_0467.
* Indoleglycerol phosphate <=> Indole. Indoleglycerol phosphate <=> Indole + D-Glyceraldehyde 3-phosphate (R02340, EC 4.2.1.20). Catalysed by tryptophan synthase alpha chain: LMES_0981; tryptophan synthase beta chain: LMES_0985.
* 2-Dehydropantoate <=> (R)-Pantoate. (R)-Pantoate + NADP+ <=> 2-Dehydropantoate + NADPH + H+ (R02472, EC 1.1.1.169). Catalysed by 2-dehydropantoate 2-reductase: LMES_0203, LMES_1255.
* 5,10-Methylenetetrahydrofolate <=> 5-Methyltetrahydrofolate. 5-Methyltetrahydrofolate + NAD+ <=> 5,10-Methylenetetrahydrofolate + NADH + H+ (R07168, EC 1.5.1.54). Catalysed by methylenetetrahydrofolate reductase (NADH): LMES_1564.
* 2-Oxo-3-hydroxy-4-phosphobutanoate <=> O-Phospho-4-hydroxy-L-threonine. O-Phospho-4-hydroxy-L-threonine + 2-Oxoglutarate <=> 2-Oxo-3-hydroxy-4-phosphobutanoate + L-Glutamate (R05085, EC 2.6.1.52). Catalysed by phosphoserine aminotransferase: LMES_1243.
* 2-Dehydro-3-deoxy-D-gluconate <=> 2-Dehydro-3-deoxy-6-phospho-D-gluconate. ATP + 2-Dehydro-3-deoxy-D-gluconate <=> ADP + 2-Dehydro-3-deoxy-6-phospho-D-gluconate (R01541, EC 2.7.1.45). Catalysed by 2-dehydro-3-deoxygluconokinase: LMES_0434.
* Thiamin monophosphate <=> Thiamine. Thiamin monophosphate + H2O <=> Thiamine + Orthophosphate (R02135, EC 3.1.3.100). Catalysed by ribosome biogenesis GTPase / thiamine phosphate phosphatase: LMES_1288.
* Thiamine <=> Thiamin diphosphate. ATP + Thiamine <=> AMP + Thiamin diphosphate (R00619, EC 2.7.6.2). Catalysed by thiamine pyrophosphokinase: LMES_1286.
* 7,8-Diaminononanoate <=> Dethiobiotin. ATP + 7,8-Diaminononanoate + CO2 <=> ADP + Orthophosphate + Dethiobiotin (R03182, EC 6.3.3.3). Catalysed by dethiobiotin synthetase: LMES_0246.
* L-Threonine <=> 2-Oxobutanoate. L-Threonine <=> 2-Oxobutanoate + Ammonia (R00996, EC 4.3.1.19). Catalysed by threonine dehydratase: LMES_1708.
* Ammonia <=> L-Glutamine. ATP + L-Glutamate + Ammonia <=> ADP + Orthophosphate + L-Glutamine (R00253, EC 6.3.1.2). Catalysed by glutamine synthetase: LMES_0643.
* L-Tyrosine <=> 3-(4-Hydroxyphenyl)pyruvate. L-Tyrosine + 2-Oxoglutarate <=> 3-(4-Hydroxyphenyl)pyruvate + L-Glutamate (R00734, EC 2.6.1.9). Catalysed by histidinol-phosphate aminotransferase: LMES_1330.
* O-Phospho-L-homoserine <=> L-Threonine. O-Phospho-L-homoserine + H2O <=> L-Threonine + Orthophosphate (R01466, EC 4.2.3.1). Catalysed by threonine synthase: LMES_0711.
* Reduced FMN <=> FMN. Reduced FMN + NAD+ <=> FMN + NADH + H+ (R05705, EC 1.5.1.39). Catalysed by FMN reductase [NAD(P)H]: LMES_1537.
* L-Serine <=> Pyruvate. L-Serine <=> Pyruvate + Ammonia (R00220, EC 4.3.1.19). Catalysed by threonine dehydratase: LMES_1708.
* 8-Amino-7-(carboxyamino)nonanoate <=> Dethiobiotin. 8-Amino-7-(carboxyamino)nonanoate + ATP <=> Dethiobiotin + ADP + Orthophosphate (R12934, EC 6.3.3.3). Catalysed by dethiobiotin synthetase: LMES_0246.
* L-Glutamate + L-Cysteine <=> gamma-L-Glutamyl-L-cysteine. ATP + L-Glutamate + L-Cysteine <=> ADP + Orthophosphate + gamma-L-Glutamyl-L-cysteine (R00894, EC 6.3.2.2). Catalysed by glutamate---cysteine ligase: LMES_1799.
* 1D-myo-Inositol 3-phosphate <=> myo-Inositol. 1D-myo-Inositol 3-phosphate + H2O <=> myo-Inositol + Orthophosphate (R01187, EC 3.1.3.25). Catalysed by myo-inositol-1(or 4)-monophosphatase: LMES_1121.
* L-Arginine <=> Guanidinoacetate. L-Arginine + Glycine <=> L-Ornithine + Guanidinoacetate (R00565, EC 2.1.4.1). Catalysed by glycine amidinotransferase: LMES_0744.
* Dihydrolipoylprotein <=> Lipoylprotein. Dihydrolipoylprotein + NAD+ <=> Lipoylprotein + NADH + H+ (R03815, EC 1.8.1.4). Catalysed by dihydrolipoyl dehydrogenase: LMES_0665.
* 1-Acyl-sn-glycerol 3-phosphate <=> Phosphatidate. Phosphatidate + CoA <=> 1-Acyl-sn-glycerol 3-phosphate + Acyl-CoA (R02241, EC 2.3.1.51). Catalysed by 1-acyl-sn-glycerol-3-phosphate acyltransferase: LMES_1011.
* (S)-1-Pyrroline-5-carboxylate <=> L-Proline. L-Proline + NAD+ <=> (S)-1-Pyrroline-5-carboxylate + NADH + H+ (R01248, EC 1.5.1.2). Catalysed by pyrroline-5-carboxylate reductase: LMES_1617.
* Phenylpyruvate <=> L-Phenylalanine. L-Phenylalanine + 2-Oxoglutarate <=> Phenylpyruvate + L-Glutamate (R00694, EC 2.6.1.9). Catalysed by histidinol-phosphate aminotransferase: LMES_1330.
* Prephenate <=> 3-(4-Hydroxyphenyl)pyruvate. Prephenate + NAD+ <=> 3-(4-Hydroxyphenyl)pyruvate + CO2 + NADH + H+ (R01728, EC 1.3.1.12). Catalysed by prephenate dehydrogenase: LMES_0972.
* Succinate semialdehyde <=> Succinate. Succinate semialdehyde + NAD+ + H2O <=> Succinate + NADH + H+ (R00713, EC 1.2.1.16). Catalysed by succinate-semialdehyde dehydrogenase / glutarate-semialdehyde dehydrogenase: LMES_0420.
* Succinate semialdehyde <=> Succinate. Succinate semialdehyde + NADP+ + H2O <=> Succinate + NADPH + H+ (R00714, EC 1.2.1.16, 1.2.1.79). Catalysed by succinate-semialdehyde dehydrogenase / glutarate-semialdehyde dehydrogenase: LMES_0420.
* Phosphatidate <=> CDP-diacylglycerol. CTP + Phosphatidate <=> Diphosphate + CDP-diacylglycerol (R01799, EC 2.7.7.41). Catalysed by phosphatidate cytidylyltransferase: LMES_0612.
* D-Glucose 1-phosphate <=> D-Glucose 6-phosphate (R08639, EC 5.4.2.2). Catalysed by phosphoglucomutase: LMES_0534.
* UDP-alpha-D-galactose <=> UDP-alpha-D-galactofuranose (R00505, EC 5.4.99.9). Catalysed by UDP-galactopyranose mutase: LMES_1178.
* D-Ribose 5-phosphate <=> 5-Phospho-alpha-D-ribose 1-diphosphate. ATP + D-Ribose 5-phosphate <=> AMP + 5-Phospho-alpha-D-ribose 1-diphosphate (R01049, EC 2.7.6.1). Catalysed by ribose-phosphate pyrophosphokinase: LMES_0623, LMES_1703.
* 2-Oxoadipate <=> Glutaryl-CoA. 2-Oxoadipate + CoA + NAD+ <=> Glutaryl-CoA + CO2 + NADH + H+ (R01933, EC 1.2.1.-). Catalysed by dihydrolipoyl dehydrogenase: LMES_0665.
* Malonyl-[acyl-carrier protein] + Hexadecanoyl-[acp] <=> 3-Oxostearoyl-[acp]. Hexadecanoyl-[acp] + Malonyl-[acyl-carrier protein] <=> 3-Oxostearoyl-[acp] + Acyl-carrier protein + CO2 (R07762, EC 2.3.1.179). Catalysed by 3-oxoacyl-[acyl-carrier-protein] synthase II: LMES_0256.
* 3-Oxostearoyl-[acp] <=> (3R)-3-Hydroxyoctadecanoyl-[acyl-carrier protein]. 3-Oxostearoyl-[acp] + NADPH + H+ <=> (3R)-3-Hydroxyoctadecanoyl-[acyl-carrier protein] + NADP+ (R07763, EC 1.1.1.100). Catalysed by 3-oxoacyl-[acyl-carrier protein] reductase: LMES_0255, LMES_0860, LMES_1047.
* (3R)-3-Hydroxyoctadecanoyl-[acyl-carrier protein] <=> (2E)-Octadecenoyl-[acp]. (3R)-3-Hydroxyoctadecanoyl-[acyl-carrier protein] <=> (2E)-Octadecenoyl-[acp] + H2O (R07764, EC 2.3.1.-, 4.2.1.-). Catalysed by 3-hydroxyacyl-[acyl-carrier-protein] dehydratase: LMES_0249, LMES_0258.
* (2E)-Octadecenoyl-[acp] <=> Octadecanoyl-[acyl-carrier protein]. (2E)-Octadecenoyl-[acp] + NADH + H+ <=> Octadecanoyl-[acyl-carrier protein] + NAD+ (R07765, EC 1.3.1.9). Catalysed by enoyl-[acyl-carrier protein] reductase II: LMES_0253.
* Octanoic acid <=> [Lipoyl-carrier protein E2]-N6-octanoyl-L-lysine. ATP + Octanoic acid + Lipoyl-carrier protein E2 <=> [Lipoyl-carrier protein E2]-N6-octanoyl-L-lysine + AMP + Diphosphate (R12429, EC 6.3.1.20). Catalysed by lipoate---protein ligase: LMES_0661.
* Retinol <=> Retinal. Retinol + NAD+ <=> Retinal + NADH + H+ (R02124, EC 1.1.1.1). Catalysed by alcohol dehydrogenase, propanol-preferring: LMES_1673.
* CoA <=> Acyl-carrier protein. CoA + Apo-[acyl-carrier protein] <=> Adenosine 3',5'-bisphosphate + Acyl-carrier protein (R01625, EC 2.7.8.7). Catalysed by holo-[acyl-carrier protein] synthase: LMES_1581.
* Propanoyl-CoA <=> Propanoyl phosphate. Propanoyl-CoA + Orthophosphate <=> Propanoyl phosphate + CoA (R00921, EC 2.3.1.8). Catalysed by phosphate acetyltransferase: LMES_1244.
* Fumarate <=> L-Aspartate. L-Aspartate <=> Fumarate + Ammonia (R00490, EC 4.3.1.1). Catalysed by aspartate ammonia-lyase: LMES_0124.
* L-Glutamate <=> L-Glutamine. L-Glutamine + H2O <=> L-Glutamate + Ammonia (R00256, EC 3.5.1.2, 6.3.5.5). Catalysed by carbamoyl-phosphate synthase large subunit: LMES_1016, LMES_1148; carbamoyl-phosphate synthase small subunit: LMES_1017, LMES_1149; phosphoribosylformylglycinamidine synthase subunit PurQ / glutaminase: LMES_0648.
* 2-Oxoglutaramate <=> 2-Oxoglutarate. 2-Oxoglutaramate + H2O <=> 2-Oxoglutarate + Ammonia (R00269, EC 3.5.1.3). Catalysed by omega-amidase: LMES_0017.
* L-Glutamate <=> D-Glutamate (R00260, EC 5.1.1.3). Catalysed by glutamate racemase: LMES_0537.
* 2-Oxoglutarate <=> L-Glutamate. 2 L-Glutamate + NADP+ <=> L-Glutamine + 2-Oxoglutarate + NADPH + H+ (R00114, EC 1.4.1.13). Catalysed by glutamate synthase (NADPH) large chain: LMES_0741; glutamate synthase (NADPH) small chain: LMES_0742.
* Pyridoxine <=> Pyridoxine phosphate. ATP + Pyridoxine <=> ADP + Pyridoxine phosphate (R01909, EC 2.7.1.35). Catalysed by pyridoxine kinase: LMES_0074, LMES_0674.
* Pyruvate <=> Acetyl phosphate. Pyruvate + Orthophosphate + Oxygen <=> Acetyl phosphate + Hydrogen peroxide + CO2 (R00207, EC 1.2.3.3). Catalysed by pyruvate oxidase: LMES_0909.
* Acetyl phosphate <=> Acetate. Acetyl phosphate + H2O <=> Acetate + Orthophosphate (R00317, EC 3.6.1.7). Catalysed by acylphosphatase: LMES_1498.
* Pyruvate <=> Acetyl-CoA. Pyruvate + CoA + NAD+ <=> Acetyl-CoA + CO2 + NADH + H+ (R00209, EC 1.2.1.104). Catalysed by pyruvate dehydrogenase E1 component subunit alpha: LMES_0662; pyruvate dehydrogenase E1 component subunit beta: LMES_0663; dihydrolipoyl dehydrogenase: LMES_0665; pyruvate dehydrogenase E2 component (dihydrolipoyllysine-residue acetyltransferase): LMES_0664.
* Pyruvate <=> (S)-Lactate. (S)-Lactate + NAD+ <=> Pyruvate + NADH + H+ (R00703, EC 1.1.1.27). Catalysed by L-lactate dehydrogenase: LMES_0056.
* Pyruvate <=> (R)-Lactate. (R)-Lactate + NAD+ <=> Pyruvate + NADH + H+ (R00704, EC 1.1.1.28). Catalysed by D-lactate dehydrogenase: LMES_0312, LMES_1523, LMES_1596, LMES_1793.
* Pyruvate <=> L-Cysteine. L-Cysteine + H2O <=> Hydrogen sulfide + Pyruvate + Ammonia (R00782, EC 4.4.1.13). Catalysed by cysteine-S-conjugate beta-lyase: LMES_1070, LMES_1572.
* L-Cystine <=> Thiocysteine. L-Cystine + H2O <=> Pyruvate + Ammonia + Thiocysteine (R02408, EC 4.4.1.13). Catalysed by cysteine-S-conjugate beta-lyase: LMES_1070, LMES_1572.
* D-Alanine <=> D-Alanyl-D-alanine. ATP + 2 D-Alanine <=> ADP + Orthophosphate + D-Alanyl-D-alanine (R01150, EC 6.3.2.4). Catalysed by D-alanine-D-alanine ligase: LMES_0209.
* D-Alanine <=> O-D-Alanyl-poly(ribitol phosphate). ATP + D-Alanine + Poly(ribitol phosphate) <=> AMP + Diphosphate + O-D-Alanyl-poly(ribitol phosphate) (R02718, EC 6.1.1.13). Catalysed by D-alanine--poly(phosphoribitol) ligase subunit 1: LMES_1585; D-alanine--poly(phosphoribitol) ligase subunit 2: LMES_1583.
* Phosphoenolpyruvate <=> Pyruvate. Nucleoside triphosphate + Pyruvate <=> NDP + Phosphoenolpyruvate (R02320, EC 2.7.1.40). Catalysed by pyruvate kinase: LMES_0699.
* Glyoxylate <=> Glycolate. Glycolate + NAD+ <=> Glyoxylate + NADH + H+ (R00717, EC 1.1.1.29). Catalysed by glycerate dehydrogenase: LMES_0893.
* 2-Oxoglutarate <=> Succinyl-CoA. 2-Oxoglutarate + CoA + NAD+ <=> Succinyl-CoA + CO2 + NADH + H+ (R08549, EC 1.2.1.105). Catalysed by dihydrolipoyl dehydrogenase: LMES_0665.
* D-Glutamate <=> D-Glutamine. D-Glutamine + H2O <=> D-Glutamate + Ammonia (R01579, EC 3.5.1.2). Catalysed by phosphoribosylformylglycinamidine synthase subunit PurQ / glutaminase: LMES_0648.
* (S)-3-Hydroxyisobutyrate <=> (S)-Methylmalonate semialdehyde. (S)-3-Hydroxyisobutyrate + NAD+ <=> (S)-Methylmalonate semialdehyde + NADH + H+ (R05066, EC 1.1.1.31). Catalysed by 3-hydroxyisobutyrate dehydrogenase: LMES_1818.
* Mandelonitrile <=> Prunasin. Prunasin + H2O <=> Mandelonitrile + D-Glucose (R02558, EC 3.2.1.21). Catalysed by beta-glucosidase: LMES_0795.
* Prunasin <=> Amygdalin. Prunasin + D-Glucose <=> Amygdalin + H2O (R02985, EC 3.2.1.21). Catalysed by beta-glucosidase: LMES_0795.
* Quercetin <=> Isoquercitrin. Isoquercitrin + H2O <=> Quercetin + beta-D-Glucose (R13065, EC 3.2.1.21). Catalysed by beta-glucosidase: LMES_0795.
* GTP <=> Guanosine 3'-diphosphate 5'-triphosphate. ATP + GTP <=> AMP + Guanosine 3'-diphosphate 5'-triphosphate (R00429, EC 2.7.6.5). Catalysed by GTP diphosphokinase / guanosine-3',5'-bis(diphosphate) 3'-diphosphatase: LMES_1145; GTP pyrophosphokinase: LMES_0604.
* Guanosine 3'-diphosphate 5'-triphosphate <=> Guanosine 3',5'-bis(diphosphate). Guanosine 3'-diphosphate 5'-triphosphate + H2O <=> Guanosine 3',5'-bis(diphosphate) + Orthophosphate (R03409, EC 3.6.1.11, 3.6.1.40). Catalysed by exopolyphosphatase / guanosine-5'-triphosphate,3'-diphosphate pyrophosphatase: LMES_0188, LMES_0190, LMES_0275.
* Guanosine 3',5'-bis(diphosphate) <=> GDP. Guanosine 3',5'-bis(diphosphate) + H2O <=> GDP + Diphosphate (R00336, EC 3.1.7.2). Catalysed by GTP diphosphokinase / guanosine-3',5'-bis(diphosphate) 3'-diphosphatase: LMES_1145.
* GDP <=> GTP. GTP + Pyruvate <=> GDP + Phosphoenolpyruvate (R00430, EC 2.7.1.40). Catalysed by pyruvate kinase: LMES_0699.
* Guanine <=> GMP. GMP + Diphosphate <=> Guanine + 5-Phospho-alpha-D-ribose 1-diphosphate (R01229, EC 2.4.2.22, 2.4.2.8). Catalysed by hypoxanthine phosphoribosyltransferase: LMES_0342, LMES_1167; xanthine phosphoribosyltransferase: LMES_1808.
* Xanthine <=> Xanthosine 5'-phosphate. Xanthosine 5'-phosphate + Diphosphate <=> Xanthine + 5-Phospho-alpha-D-ribose 1-diphosphate (R02142, EC 2.4.2.22, 2.4.2.8). Catalysed by hypoxanthine phosphoribosyltransferase: LMES_0342, LMES_1167; xanthine phosphoribosyltransferase: LMES_1808.
* dGTP <=> dGMP. dGTP + H2O <=> dGMP + Diphosphate (R01855, EC 3.6.1.-). Catalysed by XTP/dITP diphosphohydrolase: LMES_0538, LMES_1554.
* GTP <=> dGTP. GTP + Formate <=> dGTP + CO2 + H2O (R11633, EC 1.1.98.6). Catalysed by ribonucleoside-triphosphate reductase (formate): LMES_1322.
* Dihydrofolate <=> Folate. Dihydrofolate + NAD+ <=> Folate + NADH + H+ (R02235, EC 1.5.1.3). Catalysed by dihydrofolate reductase: LMES_0681.
* Folate <=> Tetrahydrofolate. Tetrahydrofolate + 2 NAD+ <=> Folate + 2 NADH + 2 H+ (R00937, EC 1.5.1.3). Catalysed by dihydrofolate reductase: LMES_0681.
* Folinic acid <=> 5,10-Methenyltetrahydrofolate. ATP + Folinic acid + H+ <=> ADP + Orthophosphate + 5,10-Methenyltetrahydrofolate (R02301, EC 6.3.3.2). Catalysed by 5-formyltetrahydrofolate cyclo-ligase: LMES_0713.
* Tetrahydrofolate <=> 10-Formyltetrahydrofolate. L-Methionyl-tRNA + 10-Formyltetrahydrofolate <=> Tetrahydrofolate + N-Formylmethionyl-tRNA (R03940, EC 2.1.2.9). Catalysed by methionyl-tRNA formyltransferase: LMES_1292.
* Tetrahydrofolate <=> 5,10-Methenyltetrahydrofolate. 5'-Phosphoribosylglycinamide + 5,10-Methenyltetrahydrofolate + H2O <=> 5'-Phosphoribosyl-N-formylglycinamide + Tetrahydrofolate (R04326, EC 2.1.2.2). Catalysed by phosphoribosylglycinamide formyltransferase 1: LMES_0652.
* Folate <=> Tetrahydrofolate. Tetrahydrofolate + 2 NADP+ <=> Folate + 2 NADPH + 2 H+ (R00940, EC 1.5.1.3). Catalysed by dihydrofolate reductase: LMES_0681.
* Dihydrofolate <=> Folate. Dihydrofolate + NADP+ <=> Folate + NADPH + H+ (R02236, EC 1.5.1.3). Catalysed by dihydrofolate reductase: LMES_0681.
* L-Methionine <=> Methanethiol. O-Acetyl-L-homoserine + Methanethiol <=> L-Methionine + Acetate (R00651, EC 2.5.1.49). Catalysed by O-acetylhomoserine (thiol)-lyase: LMES_1568.
* AMP <=> Adenine. AMP + Diphosphate <=> Adenine + 5-Phospho-alpha-D-ribose 1-diphosphate (R00190, EC 2.4.2.7). Catalysed by adenine phosphoribosyltransferase: LMES_1251.
* dATP <=> dADP. dATP + Pyruvate <=> dADP + Phosphoenolpyruvate (R01138, EC 2.7.1.40). Catalysed by pyruvate kinase: LMES_0699.
* dADP <=> dAMP. ATP + dAMP <=> ADP + dADP (R01547, EC 2.7.4.3). Catalysed by adenylate kinase: LMES_0167.
* ATP <=> dATP. ATP + Formate <=> dATP + CO2 + H2O (R11634, EC 1.1.98.6). Catalysed by ribonucleoside-triphosphate reductase (formate): LMES_1322.
* L-Methionine <=> L-Methionine S-oxide. L-Methionine + Thioredoxin disulfide + H2O <=> L-Methionine S-oxide + Thioredoxin (R02025, EC 1.8.4.14). Catalysed by L-methionine (R)-S-oxide reductase: LMES_0822.
* 1-(5'-Phosphoribosyl)-5-amino-4-imidazolecarboxamide <=> 5-Amino-4-imidazolecarboxyamide. 1-(5'-Phosphoribosyl)-5-amino-4-imidazolecarboxamide + Diphosphate <=> 5-Amino-4-imidazolecarboxyamide + 5-Phospho-alpha-D-ribose 1-diphosphate (R04378, EC 2.4.2.7). Catalysed by adenine phosphoribosyltransferase: LMES_1251.
* Hypoxanthine <=> Adenine. Adenine + H2O <=> Hypoxanthine + Ammonia (R01244, EC 3.5.4.2). Catalysed by adenine deaminase: LMES_0609; adenine deaminase: LMES_0733.
* IMP <=> Hypoxanthine. IMP + Diphosphate <=> Hypoxanthine + 5-Phospho-alpha-D-ribose 1-diphosphate (R01132, EC 2.4.2.8). Catalysed by hypoxanthine phosphoribosyltransferase: LMES_0342, LMES_1167.
* Dimethylallyl diphosphate <=> tRNA containing 6-isopentenyladenosine. Dimethylallyl diphosphate + tRNA adenine <=> Diphosphate + tRNA containing 6-isopentenyladenosine (R01122, EC 2.5.1.75). Catalysed by tRNA dimethylallyltransferase: LMES_1470.
* alpha-D-Glucose <=> D-Fructose (R00878, EC 5.3.1.5). Catalysed by xylose isomerase: LMES_0102.
* D-Fructose <=> D-Fructose 6-phosphate. ATP + D-Fructose <=> ADP + D-Fructose 6-phosphate (R00760, EC 2.7.1.4). Catalysed by fructokinase: LMES_0234.
* D-Mannose <=> D-Mannose 6-phosphate. Protein N(pi)-phospho-L-histidine + D-Mannose <=> Protein histidine + D-Mannose 6-phosphate (R02630, EC 2.7.1.191). Catalysed by mannose PTS system EIIAB component: LMES_1535; mannose PTS system EIIC component: LMES_1053, LMES_1534; mannose PTS system EIID component: LMES_1533.
* alpha-D-Glucose <=> beta-D-Glucose (R01602, EC 5.1.3.3). Catalysed by aldose 1-epimerase: LMES_1093.
* beta-D-Glucose <=> beta-D-Glucose 6-phosphate. ATP + beta-D-Glucose <=> ADP + beta-D-Glucose 6-phosphate (R01600, EC 2.7.1.2). Catalysed by glucokinase: LMES_0602.
* alpha-D-Glucose <=> Dextrin. Dextrin + H2O <=> D-Glucose + Dextrin (R01791, EC 3.2.1.10). Catalysed by oligo-1,6-glucosidase: LMES_0751, LMES_0815, LMES_0817, LMES_0827.
* alpha-D-Glucose 6-phosphate <=> alpha-D-Glucose. Protein N(pi)-phospho-L-histidine + D-Glucose <=> Protein histidine + alpha-D-Glucose 6-phosphate (R02738, EC 2.7.1.199). Catalysed by sugar PTS system EIIA component: LMES_0439, LMES_1130.
* Cytidine <=> Uridine. Cytidine + H2O <=> Uridine + Ammonia (R01878, EC 3.5.4.5). Catalysed by cytidine deaminase: LMES_0377, LMES_0951.
* CDP <=> CMP. ATP + CMP <=> ADP + CDP (R00512, EC 2.7.4.25). Catalysed by CMP/dCMP kinase: LMES_1076.
* dUDP <=> dUMP. ATP + dUMP <=> ADP + dUDP (R02098, EC 2.7.4.9). Catalysed by dTMP kinase: LMES_0223.
* dUMP <=> dCMP. dCMP + H2O <=> dUMP + Ammonia (R01663, EC 3.5.4.12). Catalysed by dCMP deaminase: LMES_0393.
* dUTP <=> UTP. UTP + Formate <=> dUTP + CO2 + H2O (R11635, EC 1.1.98.6). Catalysed by ribonucleoside-triphosphate reductase (formate): LMES_1322.
* CTP <=> dCTP. CTP + Formate <=> dCTP + CO2 + H2O (R11636, EC 1.1.98.6). Catalysed by ribonucleoside-triphosphate reductase (formate): LMES_1322.
* L-Serine <=> 5,10-Methylenetetrahydromethanopterin. L-Serine + 5,6,7,8-Tetrahydromethanopterin <=> 5,10-Methylenetetrahydromethanopterin + Glycine + H2O (R09099, EC 2.1.2.1). Catalysed by glycine hydroxymethyltransferase: LMES_0712.
* Uroporphyrinogen I <=> Coproporphyrinogen I. Uroporphyrinogen I <=> Coproporphyrinogen I + 4 CO2 (R04972, EC 4.1.1.37). Catalysed by uroporphyrinogen decarboxylase: LMES_0106.
* Hydroxyproline <=> L-1-Pyrroline-3-hydroxy-5-carboxylate. Hydroxyproline + NAD+ <=> L-1-Pyrroline-3-hydroxy-5-carboxylate + NADH + H+ (R03291, EC 1.5.1.2). Catalysed by pyrroline-5-carboxylate reductase: LMES_1617.
* Hydroxyproline <=> L-1-Pyrroline-3-hydroxy-5-carboxylate. Hydroxyproline + NADP+ <=> L-1-Pyrroline-3-hydroxy-5-carboxylate + NADPH + H+ (R03293, EC 1.5.1.2). Catalysed by pyrroline-5-carboxylate reductase: LMES_1617.
* alpha-D-Ribose 1-phosphate <=> D-Ribose 5-phosphate (R01057, EC 5.4.2.2). Catalysed by phosphoglucomutase: LMES_0534.
* UMP <=> Uracil. UMP + Diphosphate <=> Uracil + 5-Phospho-alpha-D-ribose 1-diphosphate (R00966, EC 2.4.2.9). Catalysed by uracil phosphoribosyltransferase: LMES_1218; pyrimidine operon attenuation protein / uracil phosphoribosyltransferase: LMES_1150.
* Thiamin diphosphate <=> Thiamin monophosphate. Thiamin diphosphate + H2O <=> Thiamin monophosphate + Orthophosphate (R00615, EC 3.6.1.-). Catalysed by ribosome biogenesis GTPase / thiamine phosphate phosphatase: LMES_1288.
* Thiamin diphosphate <=> Thiamin triphosphate. Thiamin diphosphate + ADP <=> Thiamin triphosphate + AMP (R11319, EC 2.7.4.3). Catalysed by adenylate kinase: LMES_0167.
* Inositol 1-phosphate <=> myo-Inositol. Inositol 1-phosphate + H2O <=> myo-Inositol + Orthophosphate (R01185, EC 3.1.3.25). Catalysed by myo-inositol-1(or 4)-monophosphatase: LMES_1121.
* 2-Polyprenyl-6-methoxy-1,4-benzoquinone <=> 2-Polyprenyl-3-methyl-6-methoxy-1,4-benzoquinone. 2-Polyprenyl-6-methoxy-1,4-benzoquinone + S-Adenosyl-L-methionine <=> 2-Polyprenyl-3-methyl-6-methoxy-1,4-benzoquinone + S-Adenosyl-L-homocysteine (R08774). Catalysed by demethylmenaquinone methyltransferase / 2-methoxy-6-polyprenyl-1,4-benzoquinol methylase: LMES_1770.
* Links Ubiquinol and Ubiquinone. 2 Ubiquinol + Oxygen + 4 H+ <=> 2 Ubiquinone + 2 H2O + 4 H+ (R11325, EC 7.1.1.7). Catalysed by cytochrome bd ubiquinol oxidase subunit I: LMES_0489; cytochrome bd ubiquinol oxidase subunit II: LMES_0490.
* L-Homocysteine <=> L-Methionine. S-Methyl-L-methionine + L-Homocysteine <=> 2 L-Methionine (R11063, EC 2.1.1.10). Catalysed by homocysteine S-methyltransferase: LMES_1561.
* meso-2,6-Diaminoheptanedioate <=> UDP-N-acetylmuramoyl-L-alanyl-gamma-D-glutamyl-meso-2,6-diaminopimelate. ATP + UDP-N-acetylmuramoyl-L-alanyl-D-glutamate + meso-2,6-Diaminoheptanedioate <=> ADP + Orthophosphate + UDP-N-acetylmuramoyl-L-alanyl-gamma-D-glutamyl-meso-2,6-diaminopimelate (R02788, EC 6.3.2.13). Catalysed by UDP-N-acetylmuramoyl-L-alanyl-D-glutamate--2,6-diaminopimelate ligase: LMES_0660.
* UDP-N-acetylmuramoyl-L-alanyl-gamma-D-glutamyl-meso-2,6-diaminopimelate <=> UDP-N-acetylmuramoyl-L-alanyl-D-glutamyl-6-carboxy-L-lysyl-D-alanyl-D-alanine. ATP + UDP-N-acetylmuramoyl-L-alanyl-gamma-D-glutamyl-meso-2,6-diaminopimelate + D-Alanyl-D-alanine <=> ADP + Orthophosphate + UDP-N-acetylmuramoyl-L-alanyl-D-glutamyl-6-carboxy-L-lysyl-D-alanyl-D-alanine (R04617, EC 6.3.2.10). Catalysed by UDP-N-acetylmuramoyl-tripeptide--D-alanyl-D-alanine ligase: LMES_0386.
* UDP-N-acetylmuramoyl-L-alanyl-D-glutamyl-6-carboxy-L-lysyl-D-alanyl-D-alanine <=> Undecaprenyl-diphospho-N-acetylmuramoyl-L-alanyl-D-glutamyl-meso-2,6-diaminopimeloyl-D-alanyl-D-alanine. UDP-N-acetylmuramoyl-L-alanyl-D-glutamyl-6-carboxy-L-lysyl-D-alanyl-D-alanine + di-trans,poly-cis-Undecaprenyl phosphate <=> UMP + Undecaprenyl-diphospho-N-acetylmuramoyl-L-alanyl-D-glutamyl-meso-2,6-diaminopimeloyl-D-alanyl-D-alanine (R05630, EC 2.7.8.13). Catalysed by phospho-N-acetylmuramoyl-pentapeptide-transferase: LMES_1275.
* Undecaprenyl-diphospho-N-acetylmuramoyl-L-alanyl-D-glutamyl-meso-2,6-diaminopimeloyl-D-alanyl-D-alanine <=> Undecaprenyl-diphospho-N-acetylmuramoyl-(N-acetylglucosamine)-L-alanyl-D-glutamyl-meso-2,6-diaminopimeloyl-D-alanyl-D-alanine. Undecaprenyl-diphospho-N-acetylmuramoyl-L-alanyl-D-glutamyl-meso-2,6-diaminopimeloyl-D-alanyl-D-alanine + UDP-N-acetyl-alpha-D-glucosamine <=> Undecaprenyl-diphospho-N-acetylmuramoyl-(N-acetylglucosamine)-L-alanyl-D-glutamyl-meso-2,6-diaminopimeloyl-D-alanyl-D-alanine + UDP (R05032, EC 2.4.1.227). Catalysed by UDP-N-acetylglucosamine--N-acetylmuramyl-(pentapeptide) pyrophosphoryl-undecaprenol N-acetylglucosamine transferase: LMES_1273.
* Sucrose <=> D-Glucose + D-Fructose. Sucrose + H2O <=> D-Fructose + D-Glucose (R00801, EC 3.2.1.10, 3.2.1.26). Catalysed by oligo-1,6-glucosidase: LMES_0751, LMES_0815, LMES_0817, LMES_0827; beta-fructofuranosidase: LMES_0233.
* Sucrose <=> D-Glucose 1-phosphate. Sucrose + Orthophosphate <=> D-Fructose + D-Glucose 1-phosphate (R00803, EC 2.4.1.7). Catalysed by sucrose phosphorylase: LMES_0323.
* Sucrose <=> D-Fructose. Sucrose + Dextran <=> D-Fructose + Dextran (R02120, EC 2.4.1.5). Catalysed by dextransucrase: LMES_1520.
* alpha,alpha'-Trehalose 6-phosphate <=> D-Glucose. H2O + alpha,alpha'-Trehalose 6-phosphate <=> D-Glucose + D-Glucose 6-phosphate (R00837, EC 3.2.1.93). Catalysed by trehalose-6-phosphate hydrolase: LMES_0441.
* Cellobiose <=> D-Glucose. Cellobiose + H2O <=> 2 D-Glucose (R00306, EC 3.2.1.21). Catalysed by beta-glucosidase: LMES_0795.
* Cellodextrin <=> Cellobiose. Cellodextrin + (n-2) H2O <=> (n-2) D-Glucose + Cellobiose (R02887, EC 3.2.1.21). Catalysed by beta-glucosidase: LMES_0795.
* 1,3-beta-D-Glucan <=> D-Glucose. 1,3-beta-D-Glucan + H2O <=> D-Glucose + 1,3-beta-D-Glucan (R00308, EC 3.2.1.58). Catalysed by glucan 1,3-beta-glucosidase: LMES_0770.
* beta-D-Glucoside <=> D-Glucose. beta-D-Glucoside + H2O <=> D-Glucose + ROH (R03527, EC 3.2.1.21). Catalysed by beta-glucosidase: LMES_0795.
* L-Arabinose <=> L-Ribulose (R01761, EC 5.3.1.4). Catalysed by L-arabinose isomerase: LMES_0778.
